One subsystem of AGORA2 Escherichia coli Envira 10 1, a genome-scale metabolic model of Escherichia coli Envira 10 1, version 2.01: 17 reactions and 32 genes.

1. ADP:alpha-D-aldose-1-phosphate adenylyltransferase
   ADP + beta-L-Aldose 1-phosphate <-> ADP-aldose + phosphate  (cytosol)
   Genes: WP_001090345.1

2. Amide hydrolase
   Amide + H2O <-> R total + Ammonium  (cytosol)
   Genes: WP_001298964.1 or ECENVIRA101_RS11265

3. cyclic 2,3-diphosphoglycerate synthase
   2,3-bisphosphonato-D-glycerate(5-) + ATP + H+ <-> ADP + Cyclic 2,3-bisphospho-D-glycerate + phosphate  (cytosol)
   Genes: ECENVIRA101_RS18150 or WP_001219251.1

4. D-Glyceraldehyde 3-phosphate phosphatase
   L-arginine + Glyceraldehyde 3-phosphate <-> H+ + L-N2-(2-Carboxyethyl)arginine + phosphate  (cytosol)
   Genes: ECENVIRA101_RS21165 or WP_001757718.1

5. Carboxylic Acid Dissociation, EC 4.2.1.1
   CO2 + H2O <-> H+ + Bicarbonate  (cytosol)
   Genes: ECENVIRA101_RS04700 or ECENVIRA101_RS02860 or WP_000658652.1 or WP_000651599.1

6. Peptidylproline Cis-Trans-Isomerase, EC 5.2.1.8
   Peptidylproline-(Omega=0) <-> Peptidylproline-(Omega=180)  (cytosol)
   Genes: WP_000969368.1 or WP_000861334.1

7. S-Adenosyl-L-Methionine:tRNA Guanine N7-Methyltransferase;, EC 2.1.1.33
   tRNA-Containing-N7-Methylguanine + S-Adenosyl-L-homocysteine + H+ <-> tRNA-Guanine + S-Adenosyl-L-methionine  (cytosol)
   Genes: WP_001758058.1

8. S-Adenosyl-L-Methionine:2- (3-Carboxy-3-Aminopropyl)-L-Histidine Methyltransferase, EC 2.1.1.98
   Peptide-2-[3-Carboxy-3-(Methylammonio)Propyl]-L-Histidine + S-Adenosyl-L-homocysteine + H+ <-> Peptide-2-(3-Carboxy-3-Aminopropyl)-L-Histidine + S-Adenosyl-L-methionine  (cytosol)
   Genes: WP_000068701.1

9. Aminoacyl-tRNA Aminoacylhydrolase, EC 3.1.1.29
   N-Substituted-Aminoacyl-tRNA + H2O -> N-Substituted-Amino-Acid + tRNA  (cytosol)
   Genes: ECENVIRA101_RS24910

10. alcohol:NAD+ oxidoreductase
   2-Hydroxymethylnaphthalene + NAD+ <-> 2-Naphthaldehyde + H+ + NADH  (cytosol)
   Genes: WP_001355796.1 or ECENVIRA101_RS04635 or ECENVIRA101_RS03565 or ECENVIRA101_RS26975 or ECENVIRA101_RS08910 or ECENVIRA101_RS23335 or WP_000737335.1

11. alcohol:NAD+ oxidoreductase
   1-Hydroxymethylnaphthalene + NAD+ <-> 1-Naphthaldehyde + H+ + NADH  (cytosol)
   Genes: WP_001355796.1 or ECENVIRA101_RS04635 or ECENVIRA101_RS03565 or ECENVIRA101_RS26975 or ECENVIRA101_RS08910 or ECENVIRA101_RS23335 or WP_000737335.1

12. Orthophosphoric-monoester phosphohydrolase (alkaline optimum)
   H2O + Phosphate monoester <-> H+ + alcohol + phosphate  (cytosol)
   Genes: WP_000985541.1 or WP_000114234.1

13. NAD+:peptide-diphthamide N-(ADP-D-ribosyl)transferase
   NAD+ + Peptide diphthamide <-> H+ + Nicotinamide + Peptide N-(ADP-D-ribosyl)diphthamide  (cytosol)
   Genes: ECENVIRA101_RS02095 or WP_000477811.1

14. primary_alcohol:NAD+ oxidoreductase
   Primary alcohol + NAD+ <-> Aldehyde + H+ + NADH  (cytosol)
   Genes: ECENVIRA101_RS08910 or ECENVIRA101_RS23335 or WP_000737335.1 or ECENVIRA101_RS04635 or ECENVIRA101_RS03565 or WP_001355796.1 or ECENVIRA101_RS26975

15. [Acetyl-CoA carboxylase] phosphate phosphohydrolase
   [Acetyl-CoA carboxylase] phosphate + H2O <-> [Acetyl-CoA carboxylase] + H+ + phosphate  (cytosol)
   Genes: WP_000057871.1 or WP_000482901.1

16. Peroxidase (Multiple Substrates), EC 1.11.1.21, 1.11.1.6, 1.11.1.7
   Hydrogen peroxide + methanol -> formaldehyde + 2 H2O  (cytosol)
   Genes: (ECENVIRA101_RS12805 or ECENVIRA101_RS11190) or (ECENVIRA101_RS11190 or WP_001199164.1)

17. Secondary_alcohol:NAD+ oxidoreductase
   Secondary alcohol + NAD+ <-> H+ + Ketone + NADH  (cytosol)
   Genes: ECENVIRA101_RS26975 or WP_001355796.1 or ECENVIRA101_RS03565 or ECENVIRA101_RS04635 or WP_000737335.1 or ECENVIRA101_RS23335 or ECENVIRA101_RS08910

Subsystem: Miscellaneous